Fatty acid biosynthesis in Ligilactobacillus agilis
Subsystem of Lactobacillus agilis strain UMNLA4 (Tjmoutinho/Lactobacillus), a genome-scale metabolic model of Ligilactobacillus agilis. It holds 18 reactions and 5 genes.
The model file names no subsystems; reactions are grouped by the subsystem or pathway that their identifiers have in BiGG, VMH, KEGG or MetaCyc, so a group may be only a fragment of its pathway.

- NADH + 2 H+ + (2E)-Dodecenoyl-[acp] -> NAD + Dodecanoyl-ACP in the cytosol. Dodecanoyl-[acyl-carrier protein]:malonyl-CoA C-acyltransferase(decarboxylating, oxoacyl- and enoyl-reducing) (EC 1.3.1.9, 2.3.1.86), encoded by 1601_._18_._peg_._1690.
- Dodecanoyl-ACP + Malonyl-acyl-carrierprotein- -> CO2 + 3-oxotetradecanoyl-acp + ACP in the cytosol. dodecanoyl-[acyl-carrier-protein]:malonyl-[acyl-carrier-protein] C-acyltransferase (decarboxylating) (EC 2.3.1.179, 2.3.1.180, 2.3.1.41), encoded by (1601_._18_._peg_._1680 or 1601_._18_._peg_._1735) and 1601_._18_._peg_._1684.
- CoA + H+ + hexadecanoyl-acp <-> Palmitoyl-CoA + ACP in the cytosol. [Acyl-carrier-protein] acetyltransferase, encoded by 1601_._18_._peg_._1682.
- H+ + Malonyl-CoA + ACP <-> CoA + Malonyl-acyl-carrierprotein- in the cytosol. Malonyl-CoA:[acyl-carrier-protein] S-malonyltransferase (EC 2.3.1.39, 2.3.1.85, 2.3.1.86), encoded by 1601_._18_._peg_._1682.
- Butyryl-ACP + Malonyl-acyl-carrierprotein- -> CO2 + 3-Oxohexanoyl-[acp] + ACP in the cytosol. butyryl-[acyl-carrier protein]:malonyl-[acyl-carrier-protein] C-acyltransferase (decarboxylating) (EC 2.3.1.179, 2.3.1.180, 2.3.1.41), encoded by (1601_._18_._peg_._1680 or 1601_._18_._peg_._1735) and 1601_._18_._peg_._1684.
- Acetyl-CoA + ACP <-> CoA + Acetyl-ACP in the cytosol. acetyl-CoA:[acyl-carrier-protein] S-acetyltransferase (EC 2.3.1.179, 2.3.1.180, 2.3.1.38), encoded by (1601_._18_._peg_._1680 or 1601_._18_._peg_._1735) and 1601_._18_._peg_._1684.
- Malonyl-acyl-carrierprotein- + Acetyl-ACP -> CO2 + Acetoacetyl-ACP + ACP in the cytosol. Acyl-[acyl-carrier-protein]:malonyl-[acyl-carrier-protein] C-acyltransferase (decarboxylating) (EC 2.3.1.179, 2.3.1.180, 2.3.1.41), encoded by (1601_._18_._peg_._1680 or 1601_._18_._peg_._1735) and 1601_._18_._peg_._1684.
- H+ + Hexanoyl-ACP + Malonyl-acyl-carrierprotein- -> CO2 + 3-oxooctanoyl-acp + ACP in the cytosol. hexanoyl-[acyl-carrier protein]:malonyl-[acyl-carrier-protein] C-acyltransferase (decarboxylating) (EC 2.3.1.179, 2.3.1.180, 2.3.1.41), encoded by (1601_._18_._peg_._1680 or 1601_._18_._peg_._1735) and 1601_._18_._peg_._1684.
- Decanoyl-ACP + Malonyl-acyl-carrierprotein- -> CO2 + 3-oxododecanoyl-acp + ACP in the cytosol. Decanoyl-[acyl-carrier protein]:malonyl-[acyl-carrier-protein] C-acyltransferase (decarboxylating) (EC 2.3.1.179, 2.3.1.180, 2.3.1.41), encoded by (1601_._18_._peg_._1680 or 1601_._18_._peg_._1735) and 1601_._18_._peg_._1684.
- Myristoyl-ACP + Malonyl-acyl-carrierprotein- -> CO2 + 3-oxohexadecanoyl-acp + ACP in the cytosol. Tetradecanoyl-[acyl-carrier protein]:malonyl-[acyl-carrier-protein] C-acyltransferase (decarboxylating) (EC 2.3.1.179, 2.3.1.180, 2.3.1.41), encoded by (1601_._18_._peg_._1680 or 1601_._18_._peg_._1735) and 1601_._18_._peg_._1684.
- Octanoyl-ACP + Malonyl-acyl-carrierprotein- -> CO2 + 3-oxodecanoyl-acp + ACP in the cytosol. Octanoyl-[acyl-carrier protein]:malonyl-[acyl-carrier-protein] C-acyltransferase (decarboxylating) (EC 2.3.1.179, 2.3.1.180, 2.3.1.41), encoded by (1601_._18_._peg_._1680 or 1601_._18_._peg_._1735) and 1601_._18_._peg_._1684.
- NADH + 2 H+ + (2E)-Decenoyl-[acp] -> NAD + Decanoyl-ACP in the cytosol. Decanoyl-[acyl-carrier protein]:malonyl-CoA C-acyltransferase(decarboxylating, oxoacyl- and enoyl-reducing) (EC 1.3.1.9, 2.3.1.86), encoded by 1601_._18_._peg_._1690.
- NADH + 2 H+ + But-2-enoyl-[acyl-carrier protein] -> NAD + Butyryl-ACP in the cytosol. Butyryl-[acyl-carrier protein]:malonyl-CoA C-acyltransferase(decarboxylating, oxoacyl- and enoyl-reducing) (EC 1.3.1.9, 2.3.1.86), encoded by 1601_._18_._peg_._1690.
- NADH + H+ + (2E)-Octadecenoyl-[acp] <-> NAD + Stearoyl-[acyl-carrier protein] in the cytosol. rxn07579 (EC 1.3.1.-, 1.3.1.9), encoded by 1601_._18_._peg_._1690.
- NADH + H+ + (2E)-Octenoyl-[acp] -> NAD + Octanoyl-ACP in the cytosol. Octanoyl-[acyl-carrier protein]:malonyl-CoA C-acyltransferase(decarboxylating, oxoacyl- and enoyl-reducing) (EC 1.3.1.9, 2.3.1.86), encoded by 1601_._18_._peg_._1690.
- NADH + H+ + (2E)-Hexadecenoyl-[acp] -> NAD + hexadecanoyl-acp in the cytosol. Hexadecanoyl-[acyl-carrier protein]:malonyl-CoA C-acyltransferase(decarboxylating, oxoacyl- and enoyl-reducing) (EC 1.3.1.9, 2.3.1.86), encoded by 1601_._18_._peg_._1690.
- NADH + 2 H+ + (2E)-Tetradecenoyl-[acp] -> NAD + Myristoyl-ACP in the cytosol. Tetradecanoyl-[acyl-carrier protein]:malonyl-CoA C-acyltransferase(decarboxylating, oxoacyl- and enoyl-reducing) (EC 1.3.1.9, 2.3.1.86), encoded by 1601_._18_._peg_._1690.
- NADH + H+ + (2E)-Hexenoyl-[acp] -> NAD + Hexanoyl-ACP in the cytosol. Hexanoyl-[acyl-carrier protein]:malonyl-CoA C-acyltransferase(decarboxylating, oxoacyl- and enoyl-reducing) (EC 1.3.1.9, 2.3.1.86), encoded by 1601_._18_._peg_._1690.

Genes: 1601_._18_._peg_._1680, 1601_._18_._peg_._1735, 1601_._18_._peg_._1684, 1601_._18_._peg_._1690, 1601_._18_._peg_._1682